Lactobacillus brevis strain TMW 1.2112 (Tjmoutinho/Lactobacillus): Pantothenate and CoA biosynthesis
Organism: Levilactobacillus brevis
10 reactions and 5 genes.
The model file names no subsystems; reactions are grouped by the subsystem or pathway that their identifiers have in BiGG, VMH, KEGG or MetaCyc, so a group may be only a fragment of its pathway.

1. ATP:pantothenate 4'-phosphotransferase (rxn12510_c), EC 2.7.1.33
   ATP + PAN <-> ADP + H+ + 4-phosphopantothenate  (cytosol)
   Genes: 1580__SBML_DOTuSBML_DOT__peg_._690 or 1580__SBML_DOTuSBML_DOT__peg_._690

2. (R)-4'-Phosphopantothenate:L-cysteine ligase (rxn09177_c), EC 6.3.2.5
   CTP + L-Cysteine + 4-phosphopantothenate -> PPi + CMP + 2 H+ + (R)-4'-Phosphopantothenoyl-L-cysteine  (cytosol)
   Genes: 1580__SBML_DOTuSBML_DOT__peg_._1526

3. ATP:pantothenate 4'-phosphotransferase (rxn03047_c), EC 2.7.1.33
   ATP + N-Pantothenoylcysteine <-> ADP + H+ + (R)-4'-Phosphopantothenoyl-L-cysteine  (cytosol)
   Genes: 1580__SBML_DOTuSBML_DOT__peg_._690

4. N-[(R)-4'-Phosphopantothenoyl]-L-cysteine carboxy-lyase (rxn02341_c), EC 4.1.1.36
   H+ + (R)-4'-Phosphopantothenoyl-L-cysteine -> CO2 + Phosphopantetheine  (cytosol)
   Genes: 1580__SBML_DOTuSBML_DOT__peg_._1526 and 1580__SBML_DOTuSBML_DOT__peg_._1526

5. ATP:pantetheine-4'-phosphate adenylyltransferase (rxn02175_c), EC 2.7.7.3
   ATP + Phosphopantetheine <-> PPi + Dephospho-CoA  (cytosol)
   Genes: 1580__SBML_DOTuSBML_DOT__peg_._1137

6. ATP:dephospho-CoA 3'-phosphotransferase (rxn00100_c), EC 2.7.1.24
   ATP + Dephospho-CoA -> ADP + CoA + H+  (cytosol)
   Genes: 1580__SBML_DOTuSBML_DOT__peg_._1602

7. ATP:pantothenate 4'-phosphotransferase (rxn02128_c), EC 2.7.1.33, 2.7.1.34
   ATP + Pantetheine <-> ADP + H+ + Phosphopantetheine  (cytosol)
   Genes: 1580__SBML_DOTuSBML_DOT__peg_._690

8. (R)-4'-Phosphopantothenate:L-cysteine ligase (rxn12512_c), EC 6.3.2.5, 6.3.2.51
   ATP + L-Cysteine + 4-phosphopantothenate -> PPi + AMP + 2 H+ + (R)-4'-Phosphopantothenoyl-L-cysteine  (cytosol)
   Genes: 1580__SBML_DOTuSBML_DOT__peg_._1526

9. (R)-Pantoate:NADP+ 2-oxidoreductase (rxn01790_c), EC 1.1.1.169
   NADP + Pantoate <-> NADPH + H+ + 2-Dehydropantoate  (cytosol)
   Genes: 1580__SBML_DOTuSBML_DOT__peg_._263 or 1580__SBML_DOTuSBML_DOT__peg_._263

10. CoA:apo-[acyl-carrier-protein] pantetheinephosphotransferase (rxn06023_c), EC 2.7.8.-, 2.7.8.7
   CoA + apo-ACP -> Adenosine 3-5-bisphosphate + ACP  (cytosol)

Genes: 1580__SBML_DOTuSBML_DOT__peg_._1526, 1580__SBML_DOTuSBML_DOT__peg_._1602, 1580__SBML_DOTuSBML_DOT__peg_._1137, 1580__SBML_DOTuSBML_DOT__peg_._690, 1580__SBML_DOTuSBML_DOT__peg_._263